Pathway: Teichoic acid biosynthesis - Brevundimonas sp. M20
KEGG pathway breu00552
Organism: Brevundimonas sp. M20 (Prokaryotes > Bacteria > Alphaproteobacteria > Brevundimonas)
The steps and any description are KEGG's general ones. This genome's genes are matched to them by orthology.
Only part of this genome's gene assignments is listed here.
Class: Metabolism > Glycan biosynthesis and metabolism

Teichoic acids (TAs) are a class of cell surface glycopolymers found in the cell wall of Gram-positive bacteria. They are anionic polymers consisting of glycerol phosphate (GroP) or ribitol phosphate (RboP) repeat units linked by phosphodiester bonds. There are two types of teichoic acids: wall teichoic acid (WTA), which is attached to peptidoglycan by a disaccharide linkage unit, and lipoteichoic acid (LTA), which is attached to the plasma membrane by the Glc-DAG anchor. The repat units of both WTA and LTA may further be modified by glycosyl residues and/or D-alanine esters, generating structural variations.

Reactions:
di-trans,poly-cis-Undecaprenyl diphosphate => di-trans,poly-cis-Undecaprenyl phosphate. di-trans,poly-cis-Undecaprenyl diphosphate + H2O <=> di-trans,poly-cis-Undecaprenyl phosphate + Orthophosphate (R05627, EC 3.6.1.27). Catalysed by undecaprenyl-diphosphatase: FKQ52_14270.
